Nucleotide metabolism - Serratia proteamaculans
KEGG pathway spe01232
Organism: Serratia proteamaculans (Prokaryotes > Bacteria > Enterobacteria > Serratia)
The steps and any description are KEGG's general ones. This genome's genes are matched to them by orthology.
Class: Pathway map

[Deoxyribonucleotide biosynthesis, ADP/GDP/CDP/UDP => dATP/dGTP/dCTP/dUTP (module M00053, complete in this genome)]
1) ADP => dADP. dADP + Thioredoxin disulfide + H2O <=> Thioredoxin + ADP (R02017, EC 1.17.4.1). Catalysed by ribonucleoside-diphosphate reductase alpha chain: Spro_3271, Spro_3723; ribonucleoside-diphosphate reductase beta chain: Spro_3272, Spro_3724.
2) dADP <=> dATP. ATP + dADP <=> ADP + dATP (R01137, EC 2.7.4.6). Catalysed by nucleoside-diphosphate kinase: Spro_3613.
3) New starting compound: GDP => dGDP. dGDP + Thioredoxin disulfide + H2O <=> GDP + Thioredoxin (R02019, EC 1.17.4.1). Catalysed by ribonucleoside-diphosphate reductase alpha chain: Spro_3271, Spro_3723; ribonucleoside-diphosphate reductase beta chain: Spro_3272, Spro_3724.
4) dGDP <=> dGTP. ATP + dGDP <=> ADP + dGTP (R01857, EC 2.7.4.6). Catalysed by nucleoside-diphosphate kinase: Spro_3613.
5) New starting compound: CDP => dCDP. dCDP + Thioredoxin disulfide + H2O <=> Thioredoxin + CDP (R02024, EC 1.17.4.1). Catalysed by ribonucleoside-diphosphate reductase alpha chain: Spro_3271, Spro_3723; ribonucleoside-diphosphate reductase beta chain: Spro_3272, Spro_3724.
6) dCDP <=> dCTP. ATP + dCDP <=> ADP + dCTP (R02326, EC 2.7.4.6). Catalysed by nucleoside-diphosphate kinase: Spro_3613.
7) New starting compound: UDP <=> dUDP. dUDP + Thioredoxin disulfide + H2O <=> Thioredoxin + UDP (R02018, EC 1.17.4.1). Catalysed by ribonucleoside-diphosphate reductase alpha chain: Spro_3271, Spro_3723; ribonucleoside-diphosphate reductase beta chain: Spro_3272, Spro_3724.
8) dUDP <=> dUTP. ATP + dUDP <=> ADP + dUTP (R02331, EC 2.7.4.6). Catalysed by nucleoside-diphosphate kinase: Spro_3613.

[Pyrimidine deoxyribonucleotide biosynthesis, UDP => dTTP (module M00938, complete in this genome)]
1) UDP <=> dUDP. Reaction R02018 (Spro_3271, Spro_3723, Spro_3272, Spro_3724), as in step 7 of module M00053.
2) dUDP <=> dUTP. Reaction R02331 (Spro_3613), as in step 8 of module M00053.
3) dUTP => dUMP. dUTP + H2O <=> dUMP + Diphosphate (R02100, EC 3.6.1.23). Catalysed by dUTP diphosphatase: Spro_4844.
4) dUMP => dTMP. dUMP + 5,10-Methylenetetrahydrofolate <=> Dihydrofolate + dTMP (R02101, EC 2.1.1.45). Catalysed by thymidylate synthase: Spro_0319, Spro_3821.
5) dTMP => dTDP. ATP + dTMP <=> ADP + dTDP (R02094, EC 2.7.4.9). Catalysed by dTMP kinase: Spro_1911.
6) dTDP <=> dTTP. ATP + dTDP <=> ADP + dTTP (R02093, EC 2.7.4.6). Catalysed by nucleoside-diphosphate kinase: Spro_3613.

[Guanine ribonucleotide biosynthesis, IMP => GDP,GTP (module M00050, complete in this genome)]
1) IMP => Xanthosine 5'-phosphate. IMP + NAD+ + H2O <=> Xanthosine 5'-phosphate + NADH + H+ (R01130, EC 1.1.1.205). Catalysed by IMP dehydrogenase: Spro_3596.
2) Xanthosine 5'-phosphate => GMP. ATP + Xanthosine 5'-phosphate + Ammonia <=> AMP + Diphosphate + GMP (R01230, EC 6.3.5.2). Catalysed by GMP synthase (glutamine-hydrolysing): Spro_2565, Spro_3595, Spro_4317. Alternatively: ATP + Xanthosine 5'-phosphate + L-Glutamine + H2O <=> AMP + Diphosphate + GMP + L-Glutamate (R01231, EC 6.3.5.2). Catalysed by GMP synthase (glutamine-hydrolysing): Spro_2565, Spro_3595, Spro_4317.
3) GMP <=> GDP. ATP + GMP <=> ADP + GDP (R00332, EC 2.7.4.8). Catalysed by guanylate kinase: Spro_4867.
4) GDP <=> GTP. ATP + GDP <=> ADP + GTP (R00330, EC 2.7.4.6). Catalysed by nucleoside-diphosphate kinase: Spro_3613.

[Pyrimidine ribonucleotide biosynthesis, UMP => UDP/UTP,CDP/CTP (module M00052, complete in this genome)]
1) UMP <=> UDP. ATP + UMP <=> ADP + UDP (R00158, EC 2.7.4.22). Catalysed by uridylate kinase: Spro_3788.
2) UDP <=> UTP. ATP + UDP <=> ADP + UTP (R00156, EC 2.7.4.6). Catalysed by nucleoside-diphosphate kinase: Spro_3613.
3) UTP => CTP. ATP + UTP + Ammonia <=> ADP + Orthophosphate + CTP (R00571, EC 6.3.4.2). Catalysed by CTP synthase: Spro_0794. Alternatively: ATP + UTP + L-Glutamine + H2O <=> ADP + Orthophosphate + CTP + L-Glutamate (R00573, EC 6.3.4.2). Catalysed by CTP synthase: Spro_0794.
4) CTP <=> CDP. ATP + CDP <=> ADP + CTP (R00570, EC 2.7.4.6). Catalysed by nucleoside-diphosphate kinase: Spro_3613.

[Adenine ribonucleotide degradation, AMP => Urate (module M00958, complete in this genome)]
1) AMP => IMP. Reaction R00181. No gene is listed for this step.
2) IMP => Inosine. IMP + H2O <=> Inosine + Orthophosphate (R01126, EC 3.1.3.5, 3.1.3.-). Catalysed by 5'-nucleotidase: Spro_1224; 5'/3'-nucleotidase: Spro_0829; 5'-nucleotidase / UDP-sugar diphosphatase: Spro_1147; GMP/IMP 5'-nucleotidase: Spro_4614.
3) From the substrate of step 1: AMP => Adenosine. AMP + H2O <=> Adenosine + Orthophosphate (R00183, EC 3.1.3.5). Catalysed by 5'-nucleotidase: Spro_1224; 5'/3'-nucleotidase: Spro_0829; 5'-nucleotidase / UDP-sugar diphosphatase: Spro_1147.
4) Adenosine => Inosine. Adenosine + H2O <=> Inosine + Ammonia (R01560, EC 3.5.4.4). Catalysed by adenosine deaminase: Spro_2251; purine-nucleoside/S-methyl-5'-thioadenosine phosphorylase / adenosine deaminase: Spro_0885.
5) Inosine <=> Hypoxanthine. Inosine + Orthophosphate <=> Hypoxanthine + alpha-D-Ribose 1-phosphate (R01863, EC 2.4.2.1). Catalysed by purine-nucleoside phosphorylase: Spro_4255; purine-nucleoside phosphorylase: Spro_0663; purine-nucleoside/S-methyl-5'-thioadenosine phosphorylase / adenosine deaminase: Spro_0885; purine/pyrimidine-nucleoside phosphorylase: Spro_1026.
6) Hypoxanthine => Xanthine. Hypoxanthine + NAD+ + H2O <=> Xanthine + NADH + H+ (R01768, EC 1.17.1.4). Catalysed by xanthine dehydrogenase small subunit: Spro_2300; xanthine dehydrogenase large subunit: Spro_2301.
7) Xanthine => Urate. Xanthine + NAD+ + H2O <=> Urate + NADH + H+ (R02103, EC 1.17.1.4). Catalysed by xanthine dehydrogenase small subunit: Spro_2300; xanthine dehydrogenase large subunit: Spro_2301.

[Adenine ribonucleotide biosynthesis, IMP => ADP,ATP (module M00049, complete in this genome)]
1) IMP => N6-(1,2-Dicarboxyethyl)-AMP. GTP + IMP + L-Aspartate <=> GDP + Orthophosphate + N6-(1,2-Dicarboxyethyl)-AMP (R01135, EC 6.3.4.4). Catalysed by adenylosuccinate synthase: Spro_0436.
2) N6-(1,2-Dicarboxyethyl)-AMP => AMP. N6-(1,2-Dicarboxyethyl)-AMP <=> Fumarate + AMP (R01083, EC 4.3.2.2). Catalysed by adenylosuccinate lyase: Spro_2020.
3) AMP <=> ADP. ATP + AMP <=> 2 ADP (R00127, EC 2.7.4.3). Catalysed by adenylate kinase: Spro_1139.
4) ADP <=> ATP. ATP + NDP <=> ADP + Nucleoside triphosphate (R00331, EC 2.7.4.6). Catalysed by nucleoside-diphosphate kinase: Spro_3613.

[Guanine ribonucleotide degradation, GMP => Urate (module M00959, complete in this genome)]
1) GMP => Guanosine. GMP + H2O <=> Guanosine + Orthophosphate (R01227, EC 3.1.3.5, 3.1.3.-). Catalysed by 5'-nucleotidase: Spro_1224; 5'/3'-nucleotidase: Spro_0829; 5'-nucleotidase / UDP-sugar diphosphatase: Spro_1147; GMP/IMP 5'-nucleotidase: Spro_4614.
2) Guanosine <=> Guanine. Guanosine + Orthophosphate <=> Guanine + alpha-D-Ribose 1-phosphate (R02147, EC 2.4.2.1). Catalysed by purine-nucleoside phosphorylase: Spro_4255; purine-nucleoside phosphorylase: Spro_0663; purine-nucleoside/S-methyl-5'-thioadenosine phosphorylase / adenosine deaminase: Spro_0885; purine/pyrimidine-nucleoside phosphorylase: Spro_1026.
3) Guanine => Xanthine. Guanine + H2O <=> Xanthine + Ammonia (R01676, EC 3.5.4.3). Catalysed by guanine deaminase: Spro_2299.
4) Xanthine => Urate. Reaction R02103 (Spro_2300, Spro_2301), as in step 7 of module M00958.

[Further reactions]
* AMP => Adenine. AMP + H2O <=> Adenine + D-Ribose 5-phosphate (R00182, EC 3.2.2.4). Catalysed by AMP nucleosidase: Spro_3127; pyrimidine/purine-5'-nucleotide nucleosidase: Spro_3801.
* Adenine <=> AMP. AMP + Diphosphate <=> Adenine + 5-Phospho-alpha-D-ribose 1-diphosphate (R00190, EC 2.4.2.7). Catalysed by adenine phosphoribosyltransferase: Spro_1134.
* Adenine => Hypoxanthine. Adenine + H2O <=> Hypoxanthine + Ammonia (R01244, EC 3.5.4.2). Catalysed by adenine deaminase: Spro_1116.
* Hypoxanthine => IMP. IMP + Diphosphate <=> Hypoxanthine + 5-Phospho-alpha-D-ribose 1-diphosphate (R01132, EC 2.4.2.8). Catalysed by hypoxanthine phosphoribosyltransferase: Spro_3998.
* GMP => IMP. IMP + Ammonia + NADP+ <=> GMP + NADPH + H+ (R01134, EC 1.7.1.7). Catalysed by GMP reductase: Spro_0775.
* dGTP => Deoxyguanosine. dGTP + H2O <=> Deoxyguanosine + Triphosphate (R01856, EC 3.1.5.1). Catalysed by dGTPase: Spro_0788.
* dGMP => Deoxyguanosine. dGMP + H2O <=> Deoxyguanosine + Orthophosphate (R01968, EC 3.1.3.5, 3.1.3.89). Catalysed by 5'-nucleotidase: Spro_1224; 5'/3'-nucleotidase: Spro_0829; 5'-deoxynucleotidase: Spro_3311; 5'-nucleotidase / UDP-sugar diphosphatase: Spro_1147.
* Deoxyguanosine <=> Guanine. Deoxyguanosine + Orthophosphate <=> Guanine + 2-Deoxy-D-ribose 1-phosphate (R01969, EC 2.4.2.1). Catalysed by purine-nucleoside phosphorylase: Spro_4255; purine-nucleoside phosphorylase: Spro_0663.
* Guanine => GMP. GMP + Diphosphate <=> Guanine + 5-Phospho-alpha-D-ribose 1-diphosphate (R01229, EC 2.4.2.22, 2.4.2.8). Catalysed by hypoxanthine phosphoribosyltransferase: Spro_3998; xanthine phosphoribosyltransferase: Spro_0964.
* dGMP <=> dGDP. ATP + dGMP <=> ADP + dGDP (R02090, EC 2.7.4.8). Catalysed by guanylate kinase: Spro_4867.
* CMP => Cytosine. CMP + H2O <=> Cytosine + D-Ribose 5-phosphate (R00510, EC 3.2.2.10). Catalysed by pyrimidine/purine-5'-nucleotide nucleosidase: Spro_3801.
* Cytosine => Uracil. Cytosine + H2O <=> Uracil + Ammonia (R00974, EC 3.5.4.1). Catalysed by cytosine/creatinine deaminase: Spro_4594.
* Uracil => UMP. UMP + Diphosphate <=> Uracil + 5-Phospho-alpha-D-ribose 1-diphosphate (R00966, EC 2.4.2.9). Catalysed by uracil phosphoribosyltransferase: Spro_1695, Spro_3523.
* UMP => Uridine. UMP + H2O <=> Uridine + Orthophosphate (R00963, EC 3.1.3.5). Catalysed by 5'-nucleotidase: Spro_1224; 5'/3'-nucleotidase: Spro_0829; 5'-nucleotidase / UDP-sugar diphosphatase: Spro_1147.
* Uridine => UMP. ATP + Uridine <=> ADP + UMP (R00964, EC 2.7.1.48). Catalysed by uridine kinase: Spro_1576.
* UMP => Uracil. UMP + H2O <=> Uracil + D-Ribose 5-phosphate (R12955, EC 3.2.2.10). Catalysed by pyrimidine/purine-5'-nucleotide nucleosidase: Spro_3801.
* Uridine => UMP. GTP + Uridine <=> GDP + UMP (R00968, EC 2.7.1.48). Catalysed by uridine kinase: Spro_1576.
* Uridine => Uracil. Uridine + H2O <=> Uracil + D-Ribose (R01080, EC 3.2.2.3). Catalysed by pyrimidine-specific ribonucleoside hydrolase: Spro_1210; inosine/uridine nucleosidase: Spro_4396.
* Uridine <=> Uracil. Uridine + Orthophosphate <=> Uracil + alpha-D-Ribose 1-phosphate (R01876, EC 2.4.2.2, 2.4.2.3). Catalysed by uridine phosphorylase: Spro_0244; purine/pyrimidine-nucleoside phosphorylase: Spro_1026.
* CMP => Cytidine. CMP + H2O <=> Cytidine + Orthophosphate (R00511, EC 3.1.3.5). Catalysed by 5'-nucleotidase: Spro_1224; 5'/3'-nucleotidase: Spro_0829; 5'-nucleotidase / UDP-sugar diphosphatase: Spro_1147.
* Cytidine => CMP. ATP + Cytidine <=> ADP + CMP (R00513, EC 2.7.1.48). Catalysed by uridine kinase: Spro_1576.
* CMP <=> CDP. ATP + CMP <=> ADP + CDP (R00512, EC 2.7.4.25). Catalysed by CMP/dCMP kinase: Spro_1708.
* Cytidine => CMP. GTP + Cytidine <=> GDP + CMP (R00517, EC 2.7.1.48). Catalysed by uridine kinase: Spro_1576.
* Cytidine => Uridine. Cytidine + H2O <=> Uridine + Ammonia (R01878, EC 3.5.4.5). Catalysed by cytidine deaminase: Spro_1568, Spro_3635.
* Cytidine => Cytosine. Cytidine + H2O <=> Cytosine + D-Ribose (R02137, EC 3.2.2.8). Catalysed by pyrimidine-specific ribonucleoside hydrolase: Spro_1210.
* Cytidine <=> Cytosine. Cytidine + Orthophosphate <=> Cytosine + alpha-D-Ribose 1-phosphate (R02296, EC 2.4.2.2). Catalysed by purine/pyrimidine-nucleoside phosphorylase: Spro_1026.
* dCTP => dCMP. dCTP + H2O <=> dCMP + Diphosphate (R01668, EC 3.6.1.65). Catalysed by (d)CTP diphosphatase: Spro_2716.
* dUMP => dUDP. ATP + dUMP <=> ADP + dUDP (R02098, EC 2.7.4.9). Catalysed by dTMP kinase: Spro_1911.
* dUMP => Deoxyuridine. dUMP + H2O <=> Deoxyuridine + Orthophosphate (R02102, EC 3.1.3.5, 3.1.3.89). Catalysed by 5'-nucleotidase: Spro_1224; 5'/3'-nucleotidase: Spro_0829; 5'-deoxynucleotidase: Spro_3311; 5'-nucleotidase / UDP-sugar diphosphatase: Spro_1147.
* Deoxyuridine => dUMP. ATP + Deoxyuridine <=> ADP + dUMP (R02099, EC 2.7.1.21). Catalysed by thymidine kinase: Spro_2705.
* dCMP => Deoxycytidine. dCMP + H2O <=> Deoxycytidine + Orthophosphate (R01664, EC 3.1.3.5, 3.1.3.89). Catalysed by 5'-nucleotidase: Spro_1224; 5'/3'-nucleotidase: Spro_0829; 5'-deoxynucleotidase: Spro_3311; 5'-nucleotidase / UDP-sugar diphosphatase: Spro_1147.
* dCMP <=> dCDP. ATP + dCMP <=> ADP + dCDP (R01665, EC 2.7.4.25). Catalysed by CMP/dCMP kinase: Spro_1708.
* Deoxycytidine => Deoxyuridine. Deoxycytidine + H2O <=> Deoxyuridine + Ammonia (R02485, EC 3.5.4.5). Catalysed by cytidine deaminase: Spro_1568, Spro_3635.
* dCTP => dUTP. dCTP + H2O <=> dUTP + Ammonia (R02325, EC 3.5.4.13). Catalysed by dCTP deaminase: Spro_1577.
* dTMP => Thymidine. dTMP + H2O <=> Thymidine + Orthophosphate (R01569, EC 3.1.3.5, 3.1.3.89). Catalysed by 5'-nucleotidase: Spro_1224; 5'/3'-nucleotidase: Spro_0829; 5'-deoxynucleotidase: Spro_3311; 5'-nucleotidase / UDP-sugar diphosphatase: Spro_1147.
* Thymidine => dTMP. ATP + Thymidine <=> ADP + dTMP (R01567, EC 2.7.1.21). Catalysed by thymidine kinase: Spro_2705.
* dTMP => Thymine. dTMP + H2O <=> Thymine + 2-Deoxy-D-ribose 1-phosphate (R12956, EC 3.2.2.10). Catalysed by pyrimidine/purine-5'-nucleotide nucleosidase: Spro_3801.
* Thymidine <=> Thymine. Thymidine + Orthophosphate <=> Thymine + 2-Deoxy-D-ribose 1-phosphate (R01570, EC 2.4.2.2, 2.4.2.4). Catalysed by thymidine phosphorylase: Spro_0661; purine/pyrimidine-nucleoside phosphorylase: Spro_1026.
* dTTP => dTMP. dTTP + H2O <=> dTMP + Diphosphate (R11323, EC 3.6.1.9, 3.6.1.-). Catalysed by nucleoside triphosphate diphosphatase: Spro_0793; nucleoside triphosphate pyrophosphatase: Spro_4408.
* Inosine <=> IMP. ATP + Inosine <=> ADP + IMP (R01131, EC 2.7.1.73). Catalysed by inosine kinase: Spro_1144.
* Inosine => Hypoxanthine. Inosine + H2O <=> Hypoxanthine + D-Ribose (R01770, EC 3.2.2.2). Catalysed by inosine/uridine nucleosidase: Spro_4396.
* Adenosine <=> Adenine. Adenosine + Orthophosphate <=> Adenine + alpha-D-Ribose 1-phosphate (R01561, EC 2.4.2.1). Catalysed by purine-nucleoside phosphorylase: Spro_4255; purine-nucleoside phosphorylase: Spro_0663; purine-nucleoside/S-methyl-5'-thioadenosine phosphorylase / adenosine deaminase: Spro_0885; purine/pyrimidine-nucleoside phosphorylase: Spro_1026.
* Xanthine => Xanthosine 5'-phosphate. Xanthosine 5'-phosphate + Diphosphate <=> Xanthine + 5-Phospho-alpha-D-ribose 1-diphosphate (R02142, EC 2.4.2.22, 2.4.2.8). Catalysed by hypoxanthine phosphoribosyltransferase: Spro_3998; xanthine phosphoribosyltransferase: Spro_0964.
* Xanthosine 5'-phosphate => Xanthosine. Xanthosine 5'-phosphate + H2O <=> Xanthosine + Orthophosphate (R02719, EC 3.1.3.5). Catalysed by 5'-nucleotidase: Spro_1224; 5'/3'-nucleotidase: Spro_0829; 5'-nucleotidase / UDP-sugar diphosphatase: Spro_1147.
* Xanthosine <=> Xanthine. Xanthosine + Orthophosphate <=> Xanthine + alpha-D-Ribose 1-phosphate (R02297, EC 2.4.2.1). Catalysed by purine-nucleoside phosphorylase: Spro_4255; purine-nucleoside phosphorylase: Spro_0663; purine/pyrimidine-nucleoside phosphorylase: Spro_1026.
* ATP => AMP. ATP + H2O <=> AMP + Diphosphate (R00087, EC 3.6.1.9). Catalysed by nucleoside triphosphate diphosphatase: Spro_0793.
* ATP => dATP. ATP + Formate <=> dATP + CO2 + H2O (R11634, EC 1.1.98.6). Catalysed by ribonucleoside-triphosphate reductase (formate): Spro_0525.
* GTP => GMP. GTP + H2O <=> GMP + Diphosphate (R00426, EC 3.6.1.9). Catalysed by nucleoside triphosphate diphosphatase: Spro_0793.
* GTP => dGTP. GTP + Formate <=> dGTP + CO2 + H2O (R11633, EC 1.1.98.6). Catalysed by ribonucleoside-triphosphate reductase (formate): Spro_0525.
* UTP => UMP. UTP + H2O <=> UMP + Diphosphate (R00662, EC 3.6.1.9, 3.6.1.-). Catalysed by nucleoside triphosphate diphosphatase: Spro_0793; nucleoside triphosphate pyrophosphatase: Spro_4408; UTP pyrophosphatase: Spro_4315.
* UTP => dUTP. UTP + Formate <=> dUTP + CO2 + H2O (R11635, EC 1.1.98.6). Catalysed by ribonucleoside-triphosphate reductase (formate): Spro_0525.
* CTP => CMP. CTP + H2O <=> CMP + Diphosphate (R00515, EC 3.6.1.65, 3.6.1.9, 3.6.1.-). Catalysed by nucleoside triphosphate diphosphatase: Spro_0793; nucleoside triphosphate pyrophosphatase: Spro_4408; (d)CTP diphosphatase: Spro_2716.
* CTP => dCTP. CTP + Formate <=> dCTP + CO2 + H2O (R11636, EC 1.1.98.6). Catalysed by ribonucleoside-triphosphate reductase (formate): Spro_0525.
* Guanosine <=> GMP. ATP + Guanosine <=> ADP + GMP (R01228, EC 2.7.1.73). Catalysed by inosine kinase: Spro_1144.
* XTP => Xanthosine 5'-phosphate. XTP + H2O <=> Xanthosine 5'-phosphate + Diphosphate (R02720, EC 3.6.1.66). Catalysed by XTP/dITP diphosphohydrolase: Spro_4034.
* dIDP <=> dITP. ATP + dIDP <=> ADP + dITP (R03530, EC 2.7.4.6). Catalysed by nucleoside-diphosphate kinase: Spro_3613.
* dITP => 2'-Deoxyinosine 5'-phosphate. dITP + H2O <=> 2'-Deoxyinosine 5'-phosphate + Diphosphate (R03531, EC 3.6.1.66). Catalysed by XTP/dITP diphosphohydrolase: Spro_4034.
* 2'-Deoxyinosine 5'-phosphate => Deoxyinosine. 2'-Deoxyinosine 5'-phosphate + H2O <=> Deoxyinosine + Orthophosphate (R12958, EC 3.1.3.5, 3.1.3.89). Catalysed by 5'-nucleotidase: Spro_1224; 5'/3'-nucleotidase: Spro_0829; 5'-deoxynucleotidase: Spro_3311; 5'-nucleotidase / UDP-sugar diphosphatase: Spro_1147.
* Deoxyinosine <=> Hypoxanthine. Deoxyinosine + Orthophosphate <=> Hypoxanthine + 2-Deoxy-D-ribose 1-phosphate (R02748, EC 2.4.2.1). Catalysed by purine-nucleoside phosphorylase: Spro_4255; purine-nucleoside phosphorylase: Spro_0663.
* XTP => XDP. XTP + H2O <=> XDP + Orthophosphate (R12589, EC 3.6.1.73). Catalysed by inosine/xanthosine triphosphatase: Spro_0677.
* ITP => IDP. ITP + H2O <=> IDP + Orthophosphate (R00719, EC 3.6.1.73). Catalysed by inosine/xanthosine triphosphatase: Spro_0677.
* IDP <=> ITP. ATP + IDP <=> ADP + ITP (R00722, EC 2.7.4.6). Catalysed by nucleoside-diphosphate kinase: Spro_3613.
* dAMP <=> dADP. ATP + dAMP <=> ADP + dADP (R01547, EC 2.7.4.3). Catalysed by adenylate kinase: Spro_1139.
* dAMP => Deoxyadenosine. dAMP + H2O <=> Deoxyadenosine + Orthophosphate (R02088, EC 3.1.3.5, 3.1.3.89). Catalysed by 5'-nucleotidase: Spro_1224; 5'/3'-nucleotidase: Spro_0829; 5'-deoxynucleotidase: Spro_3311; 5'-nucleotidase / UDP-sugar diphosphatase: Spro_1147.
* Deoxyadenosine => Deoxyinosine. Deoxyadenosine + H2O <=> Deoxyinosine + Ammonia (R02556, EC 3.5.4.4). Catalysed by adenosine deaminase: Spro_2251.
* Deoxyadenosine <=> Adenine. Deoxyadenosine + Orthophosphate <=> Adenine + 2-Deoxy-D-ribose 1-phosphate (R02557, EC 2.4.2.1). Catalysed by purine-nucleoside phosphorylase: Spro_4255; purine-nucleoside phosphorylase: Spro_0663.

[Modules complete in this genome]
* Adenine ribonucleotide biosynthesis, IMP => ADP,ATP (M00049)
* Guanine ribonucleotide biosynthesis, IMP => GDP,GTP (M00050)
* Pyrimidine ribonucleotide biosynthesis, UMP => UDP/UTP,CDP/CTP (M00052)
* Deoxyribonucleotide biosynthesis, ADP/GDP/CDP/UDP => dATP/dGTP/dCTP/dUTP (M00053)
* Pyrimidine deoxyribonucleotide biosynthesis, UDP => dTTP (M00938)
* Guanine ribonucleotide degradation, GMP => Urate (M00959)
* Adenine ribonucleotide degradation, AMP => Urate (M00958)
